adenosine nucleotides degradation I in Klebsiella pneumoniae subsp. pneumoniae HS11286
Subsystem of Klebsiella_pneumoniae_subsp._pneumoniae_HS11286_Metacyc (JunGeng/Microbiota-D3), a genome-scale metabolic model of Klebsiella pneumoniae subsp. pneumoniae HS11286. It holds 4 reactions and 5 genes.

reaction | equation | compartment | EC | gene rule | PMID
IMP dehydrogenase;inosine-5'-monophosphate dehydrogenase;inosine 5'-monophosphate dehydrogenase | IMP + NAD+ + H2O ⇌ NADH + H+ + XMP | system | 1.1.1.205 | KPHS_39080 [YP_005228208.1] or KPHS_39090 [YP_005228209.1] | -
xanthosine nucleosidase | H2O + xanthosine → D-Ribose + xanthine | system | 3.2.2.1 | KPHS_07350 [YP_005225035.1] | -
inosine-5'-phosphate nucleotidase;inosine-5'-phosphate phosphohydrolase;IMP 5'-nucleotidase;IMP phosphatase;inosine 5'-phosphate 5' nucleotidase | IMP + H2O → inosine + phosphate | system | 3.1.3.99, 3.1.3.5 | KPHS_10650 [YP_005225365.1] or KPHS_49210 [YP_005229221.1] | -
inosine nucleosidase | inosine + H2O → D-Ribose + hypoxanthine | system | 3.2.2.2 | KPHS_07350 [YP_005225035.1] | -

Genes: KPHS_07350, KPHS_39080, KPHS_39090, KPHS_10650, KPHS_49210